Membrane Lipid Metabolism in Clostridium sulfidigenes 113A
Subsystem of EMBL GEMs Clostridium sulfidigenes 113A, a genome-scale metabolic model of Clostridium sulfidigenes 113A. It holds 40 reactions and 16 genes.
The model file names no subsystems; reactions are grouped by the subsystem or pathway that their identifiers have in BiGG, VMH, KEGG or MetaCyc, so a group may be only a fragment of its pathway.

- Butanoyl-CoA + Flavin adenine dinucleotide oxidized <-> Crotonoyl-CoA + Flavin adenine dinucleotide reduced in the cytosol. Acyl-CoA dehydrogenase (butanoyl-CoA) (EC 1.3.99.3), encoded by WP_084178123.1.
- (S)-3-Hydroxybutanoyl-CoA <-> Crotonoyl-CoA + H2O in the cytosol. 3-hydroxyacyl-CoA dehydratase (3-hydroxybutanoyl-CoA) (EC 4.2.1.55), encoded by WP_035130499.1.
- Flavin adenine dinucleotide oxidized + Hexanoyl-CoA (n-C6:0CoA) <-> Flavin adenine dinucleotide reduced + Trans-Hex-2-enoyl-CoA in the cytosol. Acyl-CoA dehydrogenase (hexanoyl-CoA) (EC 1.3.99.3), encoded by WP_084178123.1.
- (S)-3-Hydroxyhexanoyl-CoA <-> H2O + Trans-Hex-2-enoyl-CoA in the cytosol. 3-hydroxyacyl-CoA dehydratase (3-hydroxyhexanoyl-CoA) (EC 4.2.1.74), encoded by WP_035130499.1.
- Flavin adenine dinucleotide oxidized + Octanoyl-CoA (n-C8:0CoA) <-> Flavin adenine dinucleotide reduced + Trans-Oct-2-enoyl-CoA in the cytosol. Acyl-CoA dehydrogenase (octanoyl-CoA) (EC 1.3.99.3), encoded by WP_084178123.1.
- (S)-3-Hydroxyoctanoyl-CoA <-> H2O + Trans-Oct-2-enoyl-CoA in the cytosol. 3-hydroxyacyl-CoA dehydratase (3-hydroxyoctanoyl-CoA) (EC 4.2.1.74), encoded by WP_035130499.1.
- Decanoyl-CoA (n-C10:0CoA) + Flavin adenine dinucleotide oxidized <-> Trans-Dec-2-enoyl-CoA + Flavin adenine dinucleotide reduced in the cytosol. Acyl-CoA dehydrogenase (decanoyl-CoA) (EC 1.3.99.3), encoded by WP_084178123.1.
- (S)-3-Hydroxydecanoyl-CoA <-> Trans-Dec-2-enoyl-CoA + H2O in the cytosol. 3-hydroxyacyl-CoA dehydratase (3-hydroxydecanoyl-CoA) (EC 4.2.1.74), encoded by WP_035130499.1.
- Dodecanoyl-CoA (n-C12:0CoA) + Flavin adenine dinucleotide oxidized -> Trans-Dodec-2-enoyl-CoA + Flavin adenine dinucleotide reduced in the cytosol. Acyl-CoA dehydrogenase (dodecanoyl-CoA) (EC 1.3.99.3), encoded by WP_084178123.1.
- (S)-3-Hydroxydodecanoyl-CoA <-> Trans-Dodec-2-enoyl-CoA + H2O in the cytosol. 3-hydroxyacyl-CoA dehydratase (3-hydroxydodecanoyl-CoA) (EC 4.2.1.74), encoded by WP_035130499.1.
- Flavin adenine dinucleotide oxidized + Tetradecanoyl-CoA (n-C14:0CoA) <-> Flavin adenine dinucleotide reduced + Trans-Tetradec-2-enoyl-CoA in the cytosol. Acyl-CoA dehydrogenase (tetradecanoyl-CoA) (EC 1.3.99.3), encoded by WP_084178123.1.
- Tetradecenoyl-CoA (n-C14:1CoA) <-> Trans-Tetradec-2-enoyl-CoA in the cytosol. 3-cis-2-trans-enoyl-CoA isomerase (EC 5.3.3.8), encoded by WP_035130499.1 or WP_035133448.1.
- (S)-3-Hydroxytetradecanoyl-CoA <-> H2O + Trans-Tetradec-2-enoyl-CoA in the cytosol. 3-hydroxyacyl-CoA dehydratase (3-hydroxytetradecanoyl-CoA) (EC 4.2.1.74), encoded by WP_035130499.1.
- Flavin adenine dinucleotide oxidized + Stearoyl-CoA (n-C18:0CoA) <-> Flavin adenine dinucleotide reduced + Trans-Octadec-2-enoyl-CoA in the cytosol. Acyl-CoA dehydrogenase (octadecanoyl-CoA), encoded by WP_084178123.1.
- Octadecenoyl-CoA (n-C18:1CoA) <-> Trans-Octadec-2-enoyl-CoA in the cytosol. 3-cis-2-trans-enoyl-CoA isomerase (EC 5.3.3.8), encoded by WP_035130499.1 or WP_035133448.1.
- (S)-3-Hydroxyoctadecanoyl-CoA <-> H2O + Trans-Octadec-2-enoyl-CoA in the cytosol. 3-hydroxyacyl-CoA dehydratase (3-hydroxyoctadecanoyl-CoA) (EC 4.2.1.134), encoded by WP_035130499.1.
- Hexadecenoyl-CoA (n-C16:1CoA) <-> Trans-Hexadec-2-enoyl-CoA in the cytosol. 3-cis-2-trans-enoyl-CoA isomerase (EC 5.3.3.8), encoded by WP_035130499.1 or WP_035133448.1.
- Flavin adenine dinucleotide oxidized + Palmitoyl-CoA (n-C16:0CoA) <-> Flavin adenine dinucleotide reduced + Trans-Hexadec-2-enoyl-CoA in the cytosol. Acyl-CoA dehydrogenase (hexadecanoyl-CoA) (EC 1.3.99.3), encoded by WP_084178123.1.
- (S)-3-Hydroxyhexadecanoyl-CoA <-> H2O + Trans-Hexadec-2-enoyl-CoA in the cytosol. 3-hydroxyacyl-CoA dehydratase (3-hydroxyhexadecanoyl-CoA) (EC 4.2.1.74), encoded by WP_035130499.1.
- (S)-3-Hydroxybutanoyl-CoA + Nicotinamide adenine dinucleotide -> Acetoacetyl-CoA + H+ + Nicotinamide adenine dinucleotide - reduced in the cytosol. 3-hydroxyacyl-CoA dehydrogenase (acetoacetyl-CoA) (EC 1.1.1.35), encoded by WP_035133448.1.
- 2 Acetyl-CoA <-> Acetoacetyl-CoA + Coenzyme A in the cytosol. Acetyl-CoA C-acetyltransferase (EC 2.3.1.9), encoded by WP_035135088.1.
- (S)-3-Hydroxyhexanoyl-CoA + Nicotinamide adenine dinucleotide -> 3-Oxohexanoyl-CoA + H+ + Nicotinamide adenine dinucleotide - reduced in the cytosol. 3-hydroxyacyl-CoA dehydrogenase (3-oxohexanoyl-CoA) (EC 1.1.1.35), encoded by WP_035133448.1.
- Acetyl-CoA + Butanoyl-CoA <-> 3-Oxohexanoyl-CoA + Coenzyme A in the cytosol. Acetyl-CoA C-acyltransferase (butanoyl-CoA) (r) (EC 2.3.1.9), encoded by WP_035135088.1.
- (S)-3-Hydroxyoctanoyl-CoA + Nicotinamide adenine dinucleotide -> 3-Oxooctanoyl-CoA + H+ + Nicotinamide adenine dinucleotide - reduced in the cytosol. 3-hydroxyacyl-CoA dehydrogenase (3-oxooctanoyl-CoA) (EC 1.1.1.35), encoded by WP_035133448.1.
- Acetyl-CoA + Hexanoyl-CoA (n-C6:0CoA) <-> 3-Oxooctanoyl-CoA + Coenzyme A in the cytosol. Acetyl-CoA C-acyltransferase (hexanoyl-CoA) (r) (EC 2.3.1.9), no gene assigned.
- (S)-3-Hydroxydecanoyl-CoA + Nicotinamide adenine dinucleotide -> 3-Oxodecanoyl-CoA + H+ + Nicotinamide adenine dinucleotide - reduced in the cytosol. 3-hydroxyacyl-CoA dehydrogenase (3-oxodecanoyl-CoA) (EC 1.1.1.35), encoded by WP_035133448.1.
- Acetyl-CoA + Octanoyl-CoA (n-C8:0CoA) <-> 3-Oxodecanoyl-CoA + Coenzyme A in the cytosol. Acetyl-CoA C-acyltransferase (octanoyl-CoA) (r) (EC 2.3.1.9), no gene assigned.
- (S)-3-Hydroxydodecanoyl-CoA + Nicotinamide adenine dinucleotide -> 3-Oxododecanoyl-CoA + H+ + Nicotinamide adenine dinucleotide - reduced in the cytosol. 3-hydroxyacyl-CoA dehydrogenase (3-oxododecanoyl-CoA) (EC 1.1.1.35), encoded by WP_035133448.1.
- (S)-3-Hydroxytetradecanoyl-CoA + Nicotinamide adenine dinucleotide -> 3-Oxotetradecanoyl-CoA + H+ + Nicotinamide adenine dinucleotide - reduced in the cytosol. 3-hydroxyacyl-CoA dehydrogenase (3-oxotetradecanoyl-CoA) (EC 1.1.1.35), encoded by WP_035133448.1.
- (S)-3-Hydroxyoctadecanoyl-CoA + Nicotinamide adenine dinucleotide -> 3-Oxooctadecanoyl-CoA + H+ + Nicotinamide adenine dinucleotide - reduced in the cytosol. 3-hydroxyacyl-CoA dehydrogenase (3-oxooctadecanoyl-CoA) (EC 1.1.1.35), encoded by WP_035133448.1.
- 3-Oxooctadecanoyl-CoA + Coenzyme A <-> Acetyl-CoA + Palmitoyl-CoA (n-C16:0CoA) in the cytosol. Acetyl-CoA acyltransferase (hexadecanoyl-CoA), (r), no gene assigned.
- Acetyl-CoA + Tetradecanoyl-CoA (n-C14:0CoA) <-> 3-Oxohexadecanoyl-CoA + Coenzyme A in the cytosol. Acetyl-CoA C-acyltransferase (tetradecanoyl-CoA) (r) (EC 2.3.1.9), no gene assigned.
- 3-Oxohexadecanoyl-CoA + H+ + Nicotinamide adenine dinucleotide - reduced <-> (S)-3-Hydroxyhexadecanoyl-CoA + Nicotinamide adenine dinucleotide in the cytosol. 3-hydroxyacyl-CoA dehydrogenase (3-oxohexadecanoyl-CoA) (EC 1.1.1.35), no gene assigned.
- (S)-3-Hydroxyhexadecanoyl-CoA + Nicotinamide adenine dinucleotide -> 3-Oxohexadecanoyl-CoA + H+ + Nicotinamide adenine dinucleotide - reduced in the cytosol. 3-hydroxyacyl-CoA dehydrogenase (3-oxohexadecanoyl-CoA) (EC 1.1.1.35), encoded by WP_035133448.1.
- Acetyl-CoA + ATP + Bicarbonate -> ADP + H+ + Malonyl-CoA + Phosphate in the cytosol. Acetyl-CoA carboxylase (EC 6.4.1.2), encoded by (WP_035130747.1 and WP_035130751.1) or (WP_035134567.1 and WP_035134569.1 and WP_035134570.1 and WP_035134571.1).
- Acyl carrier protein + Malonyl-CoA <-> Coenzyme A + Malonyl-[acyl-carrier protein] in the cytosol. Malonyl-CoA-ACP transacylase (EC 2.3.1.86), encoded by WP_035132743.1 and WP_035134564.1.
- Acetyl-ACP + H+ + Malonyl-[acyl-carrier protein] -> Acyl carrier protein + Acetoacetyl-ACP + CO2 in the cytosol. Beta-ketoacyl-ACP synthase (EC 2.3.1.86), encoded by WP_035131774.1 or WP_035134566.1.
- Acyl carrier protein + Acetyl-CoA <-> Acetyl-ACP + Coenzyme A in the cytosol. Acetyl-CoA ACP transacylase (EC 2.3.1.86), encoded by WP_035131774.1 or (WP_035131774.1 and WP_035134562.1) or (WP_035132743.1 and WP_035134560.1).
- Acetyl-CoA + H+ + Malonyl-[acyl-carrier protein] -> Acetoacetyl-ACP + CO2 + Coenzyme A in the cytosol. Beta-ketoacyl-ACP synthase (2) (EC 2.3.1.180), encoded by WP_035131774.1 or WP_035134560.1.
- H+ + Malonyl-[acyl-carrier protein] -> Acetyl-ACP + CO2 in the cytosol. Malonyl-ACP decarboxylase (EC 4.1.1.87), encoded by WP_035131774.1.